EbieneusiH348 (maureencarey/paradigm): Alternate Carbon Metabolism
Organism: an organism or community that the file does not name
18 reactions and 19 genes.
The model file names no subsystems; reactions are grouped by the subsystem or pathway that their identifiers have in BiGG, VMH, KEGG or MetaCyc, so a group may be only a fragment of its pathway.

1. Acetate-CoA ligase (ADP-forming), EC 6.2.1.13
   ATP + CoA + Propionate (n-C3:0) => ADP + Phosphate + Propanoyl-CoA  (cytoplasm)
   Genes: EBI_26649-t26_1-p1

2. L-fucose isomerase, EC 5.3.1.3
   D Arabinose => D-Ribulose  (cytoplasm)
   Genes: EBI_26134-t26_1-p1

3. Deoxyribose-phosphate aldolase, EC 4.1.2.4
   2-Deoxy-D-ribose 5-phosphate => Acetaldehyde + Glyceraldehyde 3-phosphate  (cytoplasm)
   Genes: EBI_27130-t26_1-p1

4. Glyceraldehyde-3-phosphate phosphatase
   Glyceraldehyde 3-phosphate + H2O => D-Glyceraldehyde + Phosphate  (cytoplasm)

5. Alcohol dehydrogenase (glycerol), EC 1.1.1.21, 1.1.1.72
   D-Glyceraldehyde + H+ + NADH => Glycerol + NAD+  (cytoplasm)

6. Glycerol-3-phosphate dehydrogenase (NADP), EC 1.1.1.94
   Glycerol 3-phosphate + NADP+ => Dihydroxyacetone phosphate + H+ + NADPH  (cytoplasm)
   Genes: EBI_23639-t26_1-p1 or EBI_24094-t26_1-p1 or EBI_24548-t26_1-p1 or EBI_26569-t26_1-p1 or EBI_26788-t26_1-p1

7. Chitobiose-6-phosphate hydrolase
   Chitobiose-6-phosphate + H2O => N-Acetyl-D-glucosamine 6-phosphate + N-Acetyl-D-glucosamine  (cytoplasm)
   Genes: EBI_23975-t26_1-p1

8. UDPglucose 4-epimerase, EC 5.1.3.2
   UDPglucose => UDPgalactose  (cytoplasm)
   Genes: EBI_23617-t26_1-p1 or EBI_23618-t26_1-p1

9. 3,5-cyclic-nucleotide phosphodiesterase
   Cyclic diguanosine monophosphate + H2O => 5-Phosphoguanylyl(3->5)guanosine + H+  (cytoplasm)
   Genes: EBI_24268-t26_1-p1

10. DGC3D, EC 1.1.1.125
   2-Deoxy-D-gluconate + NAD+ => 3-Dehydro-2-deoxy-D-gluconate + H+ + NADH  (cytoplasm)
   Genes: EBI_25212-t26_1-p1

11. Phosphoglucomutase, EC 5.4.2.5, 5.4.2.8, 5.4.2.2
   D-Glucose 1-phosphate => D-Glucose 6-phosphate  (cytoplasm)
   Genes: EBI_21809-t26_1-p1

12. Phosphomannomutase, EC 5.4.2.8
   D-Mannose 1-phosphate => D-Mannose 6-phosphate  (cytoplasm)
   Genes: EBI_24671-t26_1-p1 or EBI_22536-t26_1-p1 or EBI_21809-t26_1-p1

13. Mannose-6-phosphate isomerase, EC 5.3.1.8
   D-Mannose 6-phosphate => D-Fructose 6-phosphate  (cytoplasm)
   Genes: EBI_24671-t26_1-p1

14. D-fructose 6-phosphate phosphatase
   D-Fructose 6-phosphate + H2O => D-Fructose + Phosphate  (cytoplasm)

15. Xylulokinase, EC 2.7.1.17
   ATP + D-Xylulose => ADP + H+ + D-Xylulose 5-phosphate  (cytoplasm)
   Genes: EBI_25213-t26_1-p1

16. Phosphoglycolate phosphatase, EC 3.1.3.18
   2-Phosphoglycolate + H2O => Glycolate + Phosphate  (cytoplasm)
   Genes: EBI_24984

17. Galactokinase, EC 2.7.1.6
   ATP + D-Galactose => ADP + Alpha-D-Galactose 1-phosphate + H+  (cytoplasm)
   Genes: EBI_25546

18. Glycerol-3-phosphatase, EC 3.1.3.2, 3.1.3.21
   Glycerol 3-phosphate + H2O => Glycerol + Phosphate  (cytoplasm)